SRR9274648.asm1 (Gibbons-Lab/2021_microbiome_course_data): Aromatic Compounds Degradation, B Ketoadipate pathway
Organism: an organism or community that the file does not name
4 reactions and 1 gene.
The model file names no subsystems; reactions are grouped by the subsystem or pathway that their identifiers have in BiGG, VMH, KEGG or MetaCyc, so a group may be only a fragment of its pathway.

reaction | equation | compartment | EC | gene rule | PMID
OXOAEL: 3-oxoadipate enol-lactone hydrolase | 5-Oxo-4,5-dihydrofuran-2-acetate + H2O → 3-Oxoadipate + H+ | cytosol | 3.1.1.24 | - | -
3OADPCOAT: 3-oxoadipate CoA-transferase | 3-Oxoadipate + Succinyl-CoA → 3-Oxoadipyl-CoA + Succinate | cytosol | 2.8.3.6 | - | -
PCADYOX: Protocatechuate 3 4 dioxygenase | 3,4-Dihydroxybenzoate + O2 → Cis,cis-Butadiene-1,2,4-tricarboxylate + 2 H+ | cytosol | 1.13.11.3 | - | -
MUCCY_kt: 3 carboxy cis cis muconate cycloisomerase | Cis,cis-Butadiene-1,2,4-tricarboxylate + H+ → 4-Carboxymuconolactone | cytosol | 5.5.1.2 | k141_21_121 | -